Sphingolipid metabolism in Homo sapiens
Subsystem of blankName (saracardoso/Metabolic_Models), a genome-scale metabolic model of Homo sapiens. It holds 120 reactions and 134 genes.

reaction | equation | compartment | EC | gene rule | PMID
MAR00738 | H+ + palmitoyl-CoA + serine → 3-dehydrosphinganine + CO2 + CoA | cytosol | 2.3.1.50 | SPTLC1 and SPTLC2 and SPTLC3 | 17023427, 9363775, 17331073, 11242114, 10722674, 12704216, 1317856
MAR00741 | 3-dehydrosphinganine + H+ + NADPH → NADP+ + sphinganine | cytosol | 1.1.1.102 | KDSR | 15328338, 1317856
MAR00744 | ATP + sphinganine → ADP + H+ + sphinganine-1-phosphate | cytosol | 2.7.1.91 | SPHK2 or DBP or SPHK1 | 10947957, 10751414, 10802064, 11410609, 2061324 Closed in the default model.
MAR00746 | H2O + sphinganine-1-phosphate → Pi + sphinganine | cytosol | 3.1.3.4 | PLPP1 or LPIN2 or LPIN3 or LPIN1 or PLPP2 or PLPP3 | 12411432, 12815058, 7575445 Closed in the default model.
MAR00750 | sphinganine + acyl-CoA pool → CoA + dihydroceramide pool + H+ | cytosol | 2.3.1.24 | CERS4 or CERS5 or CERS2 or CERS3 or CERS6 or CERS1 | 16793762, 16100120, 18165233, 1317856, 9655376 Closed in the default model.
MAR00753 | dihydroceramide pool + H2O ⇌ sphinganine + fatty acid pool | cytosol | 3.5.1.23 | ACER3 or ASAH1 or ACER1 or ACER2 or ASAH2 | 12133002, 4475632, 5810070
MAR00754 | dihydroceramide pool + H+ + NADPH + O2 → ceramide pool + 2 H2O + NADP+ | cytosol | 1.14.-.- | DEGS1 or DEGS2 | 11937514, 9188692, 16137923, 9312549, 9677340, 8449895, 10880336, 10722759, 11937514, 8449895, 11937514, 10722759, 11937514, 8449895, 10880336, 10722759, 10880336 Closed in the default model.
MAR00736 | ceramide pool + PC-LD pool → 1,2-diacylglycerol-LD-PC pool + SM pool | cytosol | 2.7.8.27 | SGMS2 or SGMS1 | 17449912, 14685263, 19233134, 4339164, 4817756, 17982138
MAR00795 | H2O + SM pool → ceramide pool + H+ + phosphocholine | cytosol | 3.1.4.12 | SMPD3 or SMPD2 or SMPD4 or SMPD1 or ENPP7 | 10823942, 12885774, 37279
MAR00758 | ceramide pool + CoA + H+ → sphingosine + acyl-CoA pool | cytosol | 2.3.1.24 | CERS4 or CERS5 or CERS2 or CERS3 or CERS6 or CERS1 | 17713573, 1317856, 9655376
MAR00773 | ATP + sphingosine → ADP + H+ + sphingosine-1-phosphate | cytosol | 2.7.1.91 | SPHK2 or DBP or SPHK1 | 10947957, 10751414, 10802064, 11410609, 2061324 Closed in the default model.
MAR00775 | H2O + sphingosine-1-phosphate → Pi + sphingosine | cytosol | 3.1.3.4 | PLPP1 or LPIN2 or LPIN3 or LPIN1 or PLPP2 or PLPP3 | 9705349 Closed in the default model.
MAR00779 | sphingosine-1-phosphate → ethanolamine-phosphate + hexadecenal | cytosol | 4.1.2.27 | SGPL1 | 18558101, 11018465, 2061324, 5432798
MAR00748 | ethanolamine-phosphate + hexadecanal → sphinganine-1-phosphate | cytosol | 4.1.2.27 | SGPL1 | 8558101, 11018465, 2061324, 5432798
MAR00781 | H+ + hexadecenal + NADPH → hexadecanal + NADP+ | cytosol | 1.3.1.27 | - | -
MAR00760 | ATP + ceramide pool → ADP + ceramide-1P pool + H+ | cytosol | 2.7.1.138 | CERK | 11956206 Closed in the default model.
MAR00767 | ceramide-1P pool + H2O → ceramide pool + Pi | cytosol | 3.1.3.4 | PLPP1 or LPIN2 or PLPPR2 or PLPPR4 or PLPPR3 or LPIN3 or LPIN1 or PLPP2 or PLPP5 or PLPP3 or PLPP4 | 8403799 Closed in the default model.
MAR00761 | ceramide pool + UDP-glucose → glucosylceramide pool + H+ + UDP | cytosol | 2.4.1.80 | UGCG | 10856719
MAR00762 | glucosylceramide pool + H2O → ceramide pool + glucose | cytosol | 3.2.1.45 | GBA2 or GBA1 or GBA3 | 12133002, 4475632, 5810070
MAR08245 | H2O + SM pool → sphingosylphosphorylcholine + fatty acid pool | cytosol | - | - | - Closed in the default model.
MAR08246 | H2O + sphingosylphosphorylcholine → H+ + phosphocholine + sphingosine | cytosol | 3.1.4.12 | SMPD3 or SMPD2 or SMPD4 or SMPD1 or ENPP7 | -
MAR08219 | dihydroceramide pool + NADP+ → ceramide pool + H+ + NADPH | cytosol | - | DEGS1 or DEGS2 | - Closed in the default model.
MAR08220 | dihydroceramide pool + FAD → ceramide pool + FADH2 | cytosol | - | DEGS1 or DEGS2 | -
RE2675C | dihydroceramide pool + H+ + NADH + O2 → ceramide pool + 2 H2O + NAD+ | cytosol | - | - | 10722759, 10880336, 11937514, 8449895 Closed in the default model.
MAR00763 | CDP-choline + ceramide pool ⇌ CMP + H+ + SM pool | endoplasmic reticulum | 2.7.8.3 | - | 10856719, 13610834
MAR00783 | H2O + sphingosine-1-phosphate → Pi + sphingosine | extracellular | 3.1.3.4 | PLPP1 or PLPP2 or PLPP3 | 9705349 Closed in the default model.
MAR08147 | glucosylceramide pool + UDP-galactose → H+ + LacCer pool + UDP | Golgi apparatus | 2.4.1.- | B3GNT3 | - Closed in the default model.
MAR08148 | LacCer pool + UDP-galactose → globotriaosylceramide + H+ + UDP | Golgi apparatus | 2.4.1.228 | A4GALT | -
MAR08149 | globotriaosylceramide + UDP-N-acetyl-D-galactosamine → globoside + H+ + UDP | Golgi apparatus | 2.4.1.79 | B3GALNT1 | -
MAR08150 | globoside + UDP-galactose → galactosylgloboside + H+ + UDP | Golgi apparatus | 2.4.1.- | B3GALT5 | -
MAR08151 | galactosylgloboside + UDP-N-acetylglucosamine → glcnac-gal-globoside + H+ + UDP | Golgi apparatus | 2.4.1.- | B3GNT3 | - Closed in the default model.
MAR08152 | glcnac-gal-globoside + UDP-galactose → gal-glcnac-gal-globoside + H+ + UDP | Golgi apparatus | 2.4.1.- | B3GNT3 | - Closed in the default model.
MAR08155 | CMP-N-acetylneuraminate + galactosylgloboside → CMP + H+ + sialyl-galactosylgloboside | Golgi apparatus | 2.4.99.4 | ST3GAL1 or ST3GAL4 or ST3GAL2 | -
MAR08156 | CMP-N-acetylneuraminate + sialyl-galactosylgloboside → CMP + H+ + sialyl(1,3)-sialyl(2,6)-galactosylgloboside | Golgi apparatus | 2.4.99.- | ST6GALNAC2 | - Closed in the default model.
MAR08159 | CMP-N-acetylneuraminate + sialyl-galactosylgloboside → CMP + H+ + sialyl(2,3)-sialyl(2,6)-galactosylgloboside | Golgi apparatus | 2.4.99.- | ST6GALNAC2 | - Closed in the default model.
MAR08162 | CMP-N-acetylneuraminate + sialyl-galactosylgloboside → CMP + disialylgalactosylgloboside + H+ | Golgi apparatus | 2.4.99.8 | ST8SIA1 | -
MAR08221 | galactosylgloboside + GDP-L-fucose → fucosyl-galactosylgloboside + GDP + H+ | Golgi apparatus | 2.4.1.69 | FUT1 or FUT2 | - Closed in the default model.
MAR08194 | globoside + N-acetylgalactosamine → beta-GalNAc-globoside + H2O | Golgi apparatus | 2.4.1.- | B3GNT3 | - Closed in the default model.
MAR08198 | globoside + UDP-N-acetyl-D-galactosamine → alpha-GalNAc-globoside + H+ + UDP | Golgi apparatus | 2.4.1.88 | GBGT1 | -
MAR08249 | globotriaosylceramide + UDP-galactose → galthcrm heparan sulfate + H+ + UDP | Golgi apparatus | 2.4.1.- | B3GNT3 | - Closed in the default model.
MAR08250 | galthcrm heparan sulfate + UDP-galactose → galgalthcrm heparan sulfate + H+ + UDP | Golgi apparatus | 2.4.1.- | B3GNT3 | - Closed in the default model.
MAR08251 | galgalthcrm heparan sulfate + UDP-galactose → galgalgalthcrm heparan sulfate + H+ + UDP | Golgi apparatus | 2.4.1.- | B3GNT3 | - Closed in the default model.
MAR08165 | LacCer pool + UDP-N-acetyl-D-galactosamine → GA2 + H+ + UDP | Golgi apparatus | 2.4.1.92 | B4GALNT1 | - Closed in the default model.
MAR08166 | GA2 + UDP-galactose → GA1 + H+ + UDP | Golgi apparatus | 2.4.1.62 | B3GALT4 | -
MAR08167 | CMP-N-acetylneuraminate + GA1 → CMP + GM1b + H+ | Golgi apparatus | 2.4.99.4 | ST3GAL1 or ST3GAL4 or ST3GAL2 | -
MAR08168 | CMP-N-acetylneuraminate + GM1b → CMP + GD1alpha + H+ | Golgi apparatus | 2.4.99.-, 2.4.99.7 | ST6GALNAC5 or ST6GALNAC4 or ST6GALNAC6 or ST6GALNAC3 | - Closed in the default model.
MAR08169 | CMP-N-acetylneuraminate + GD1alpha → CMP + GT1aalpha + H+ | Golgi apparatus | 2.4.99.- | ST6GALNAC2 | - Closed in the default model.
MAR08170 | CMP-N-acetylneuraminate + GT1aalpha → CMP + GQ1balpha + H+ | Golgi apparatus | 2.4.99.- | ST6GALNAC2 | -
MAR08171 | CMP-N-acetylneuraminate + GM1b → CMP + GD1c + H+ | Golgi apparatus | 2.4.99.- | ST8SIA5 | 9199191
MAR08172 | CMP-N-acetylneuraminate + GA2 → CMP + GM2alpha + H+ | Golgi apparatus | 2.4.99.- | ST6GALNAC2 | - Closed in the default model.
MAR08173 | GM2alpha + UDP-galactose → GM1alpha + H+ + UDP | Golgi apparatus | 2.4.1.- | B3GNT3 | - Closed in the default model.
MAR08174 | CMP-N-acetylneuraminate + GM1alpha → CMP + GD1beta + H+ | Golgi apparatus | 2.4.99.- | ST6GALNAC2 | - Closed in the default model.
MAR08184 | CMP-N-acetylneuraminate + LacCer pool → CMP + GM3 + H+ | Golgi apparatus | 2.4.99.9 | ST3GAL5 | -
MAR08179 | CMP-N-acetylneuraminate + GM3 → CMP + GD3 + H+ | Golgi apparatus | - | ST8SIA1 | -
MAR08180 | CMP-N-acetylneuraminate + GD3 → CMP + GT3 + H+ | Golgi apparatus | 2.4.99.- | ST8SIA5 | 9199191
MAR08192 | GT3 + UDP-N-acetyl-D-galactosamine → GT2 + H+ + UDP | Golgi apparatus | 2.4.1.92 | B4GALNT1 | -
MAR08187 | GT2 + UDP-galactose → GT1c + H+ + UDP | Golgi apparatus | 2.4.1.62 | B3GALT4 | -
MAR08176 | CMP-N-acetylneuraminate + GT1c → CMP + GQ1c + H+ | Golgi apparatus | 2.4.99.- | ST6GALNAC2 | -
MAR08177 | CMP-N-acetylneuraminate + GQ1c → CMP + GP1c + H+ | Golgi apparatus | 2.4.99.- | ST8SIA5 | 1606358 Closed in the default model.
MAR08183 | CMP-N-acetylneuraminate + GQ1c → CMP + GP1calpha + H+ | Golgi apparatus | 2.4.99.- | ST8SIA5 | -
MAR08228 | acetyl-CoA + GT3 → 9-O-acetylated-GT3 + CoA | Golgi apparatus | - | SLC33A1 | -
MAR08191 | GD3 + UDP-N-acetyl-D-galactosamine → GD2 + H+ + UDP | Golgi apparatus | 2.4.1.92 | B4GALNT1 | -
MAR08186 | GD2 + UDP-galactose → GD1b + H+ + UDP | Golgi apparatus | 2.4.1.62 | B3GALT4 | -
MAR08189 | CMP-N-acetylneuraminate + GD1b → CMP + GT1b + H+ | Golgi apparatus | 2.4.99.4 | ST3GAL1 or ST3GAL4 or ST3GAL2 | -
MAR08178 | CMP-N-acetylneuraminate + GT1b → CMP + GQ1balpha + H+ | Golgi apparatus | 2.4.99.- | ST6GALNAC6 | -
MAR08181 | CMP-N-acetylneuraminate + GT1b → CMP + GQ1b + H+ | Golgi apparatus | 2.4.99.- | ST8SIA5 | 9199191 Closed in the default model.
MAR08226 | acetyl-CoA + GD3 → 9-O-acetylated-GD3 + CoA | Golgi apparatus | - | SLC33A1 | -
MAR08190 | GM3 + UDP-N-acetyl-D-galactosamine → GM2 + H+ + UDP | Golgi apparatus | 2.4.1.92 | B4GALNT1 | - Closed in the default model.
MAR08185 | GM2 + UDP-galactose → GM1 + H+ + UDP | Golgi apparatus | 2.4.1.62 | B3GALT4 | -
MAR08188 | CMP-N-acetylneuraminate + GM1 → CMP + GD1a + H+ | Golgi apparatus | 2.4.99.4 | ST3GAL1 or ST3GAL4 or ST3GAL2 | -
MAR08175 | CMP-N-acetylneuraminate + GD1a → CMP + GT1aalpha + H+ | Golgi apparatus | 2.4.99.- | ST6GALNAC6 | -
MAR08182 | CMP-N-acetylneuraminate + GD1a → CMP + GT1a + H+ | Golgi apparatus | 2.4.99.- | ST8SIA5 | 9199191 Closed in the default model.
MAR08197 | beta-GalNAc-globoside + H+ + UDP → globoside + UDP-N-acetyl-D-galactosamine | lysosome | - | - | - Closed in the default model.
MAR08201 | alpha-GalNAc-globoside + H+ + UDP → globoside + UDP-N-acetyl-D-galactosamine | lysosome | 3.2.1.49 | NAGA | -
MAR00786 | H2O + LacCer pool → galactose + glucosylceramide pool | lysosome | 3.2.1.23 | LCT and GLB1L and GLB1 and TMPPE | - Closed in the default model.
MAR08206 | D-galactosyl-N-acylsphingosine + PAPS → H+ + PAP + sulfatide galactocerebroside | Golgi apparatus | 2.8.2.11 | GAL3ST1 | -
MAR08209 | H2O + sulfatide galactocerebroside → D-galactosyl-N-acylsphingosine + H+ + sulfate | lysosome | - | ARSA | -
MAR08210 | D-galactosyl-N-acylsphingosine + H2O → ceramide pool + galactose | lysosome | 3.2.1.46 | GALC | -
MAR08211 | ceramide pool + H2O → sphingosine + fatty acid pool | lysosome | - | ASAH1 | -
MAR08212 | digalactosylceramide + PAPS → digalactosylceramidesulfate + H+ + PAP | Golgi apparatus | 2.8.2.11 | GAL3ST1 | - Closed in the default model.
MAR08217 | digalactosylceramide + H2O → D-galactosyl-N-acylsphingosine + galactose | lysosome | 3.2.1.22 | GLA | - Closed in the default model.
MAR08224 | acetyl-CoA + GD3 → 9-O-acetylated-GD3 + CoA | cytosol | - | SLC33A1 | -
MAR08227 | acetyl-CoA + GT3 → 9-O-acetylated-GT3 + CoA | cytosol | - | SLC33A1 | -
MAR08233 | H2O + sphinganine-1-phosphate → Pi + sphinganine | endoplasmic reticulum | 3.1.3.- | SGPP1 | -
MAR08235 | H2O + sphingosine-1-phosphate → Pi + sphingosine | endoplasmic reticulum | 3.1.3.- | SGPP1 | -
MAR08238 | H2O + sphingosine-1-phosphate → ethanolamine-phosphate + H+ + palmitate | endoplasmic reticulum | 4.1.2.27 | SGPL1 | -
MAR08248 | ceramide pool + UDP-glucose → glucosylceramide pool + H+ + UDP | endoplasmic reticulum | 2.4.1.80 | UGCG | -
MAR00765 | glucosylceramide pool + UDP-galactose → H+ + LacCer pool + UDP | endoplasmic reticulum | 2.4.1.- | GLT8D1 or B4GALT7 or PIGV or PIGB or POMGNT1 or B4GALT1 or UGGT2 or GALNTL5 or GALNT7 or B4GALT2 or A4GNT or B4GALT6 or PIGZ or GLT8D2 or B4GALT4 or GCNT7 or STT3A or UGGT1 or B4GALNT3 or PIGM or OGT or GBGT1 or B3GNT7 or B4GALT5 or B4GALT3 or B3GALT2 or B3GALNT2 or POGLUT1 or STT3B or B4GALNT2 or MGAT5B or B3GNT2 or B3GALT1 or FUT9 or POFUT3 or QTGAL or B3GNT4 or B3GNT5 or B3GNT8 or B3GNT3 or FUT7 or B4GALNT4 or B3GALT5 or B3GLCT or ALG1L1P or FUT4 or POFUT4 or B3GNT6 or GLT6D1 or MGAT4D or B3GNT9 or ALG1L2 | 10856719
Beta-1, 4 N-Acetylgalactosaminyltransferase | UDP-N-acetyl-D-galactosamine + Galactosyl Glucosyl Ceramide → GA2 + H+ + UDP | Golgi apparatus | 2.4.1.92 | B4GALNT1 | 1601877, 8702839
Beta-Galactosidase, Lysosomal | H2O + Ganglioside Gm1 → galactose + GM2 | lysosome | - | CTSA or GALNS or GLB1 or GM2A or PSAP or NEU1 | -
Hexosaminidase A, Lysosomal | GM2 + H2O → GM3 + N-acetylgalactosamine | lysosome | - | HEXB and GM2A and HEXA | -
Sialidase, Lysosomal (Neu1) | GM3 + H2O → N-acetylneuraminate + Galactosyl Glucosyl Ceramide | lysosome | - | CTSA and GALNS and GLB1 and NEU1 | -
Beta-Galactosidase, Lysosomal | H2O + GA1 → galactose + GA2 | lysosome | - | CTSA or GALNS or GLB1 or GM2A or PSAP or NEU1 | -
Hexosaminidase A;Lysosomal Or Hexosaminidase B;Lysosomal | H2O + GA2 → N-acetylgalactosamine + Galactosyl Glucosyl Ceramide | lysosome | - | (HEXB and GM2A and HEXA) or (HEXB and GM2A) | -
Beta-Galactosidase, Lysosomal | H2O + GD1b → galactose + GD2 | lysosome | - | GLB1 | -
Hexosaminidase A, Lysosomal | H2O + GD2 → N-acetylgalactosamine + GD3 | lysosome | - | HEXB and HEXA | -
Alpha-Galactosidase, Lysosomal | globotriaosylceramide + H2O → galactose + Galactosyl Glucosyl Ceramide | lysosome | - | GLA and PSAP | -
Sialidase, Cytosol (Neu2) | GD1a + H2O → N-acetylneuraminate + Ganglioside Gm1 | cytosol | - | NEU2 | - Closed in the default model.
Sialidase, Cytosol (Neu2) | H2O + Ganglioside Gm1 → GA1 + N-acetylneuraminate | cytosol | - | NEU2 | -
Sialidase, Cytosol (Neu2) | GD1b + H2O → N-acetylneuraminate + Ganglioside Gm1 | cytosol | - | NEU2 | -
Sialidase, Plasma Membrane (Neu3) | GD1c + H2O → N-acetylneuraminate + GM1b | extracellular | - | - | -
Sialidase, Plasma Membrane (Neu3) | H2O + GM1b → N-acetylneuraminate + GA1 | extracellular | - | NEU3 | -
Sialidase, Plasma Membrane (Neu3) | H2O + GD1a → N-acetylneuraminate + Ganglioside Gm1 | extracellular | - | NEU3 | -
Sialidase, Plasma Membrane (Neu3) | GQ1b + H2O → N-acetylneuraminate + GT1b | extracellular | - | NEU3 | -
Sialidase, Plasma Membrane (Neu3) | H2O + GT1b → N-acetylneuraminate + GD1b | extracellular | - | NEU3 | -
Sialidase, Plasma Membrane (Neu3) | H2O + GD1b → N-acetylneuraminate + Ganglioside Gm1 | extracellular | - | NEU3 | -
Sialidase, Plasma Membrane (Neu3) | H2O + GD2 → GM2 + N-acetylneuraminate | extracellular | - | NEU3 | -
Hexosaminidase A, Plasma Membrane | H2O + GM2 → N-acetylgalactosamine + GM3 | extracellular | - | HEXB and GM2A and HEXA | -
Sialidase, Plasma Membrane (Neu3) | H2O + GM3 → N-acetylneuraminate + Galactosyl Glucosyl Ceramide | extracellular | - | NEU3 | -
Beta-Galactosidase, Plasma Membrane | H2O + Galactosyl Glucosyl Ceramide → galactose + glucosylceramide pool | extracellular | - | GLB1 | -
MAR00766 | galactose + glucosylceramide pool → H2O + LacCer pool | extracellular | 3.2.1.23 | LCT or GLB1L or GLB1 | 12133002, 4475632, 5810070 Closed in the default model.
Beta-Glucosidase, Plasma Membrane (Gba2) | glucosylceramide pool + H2O → glucose + ceramide pool | extracellular | - | GBA2 | -
Ceramide Diffusion | ceramide pool [extracellular] → ceramide pool [cytosol] | several | - | - | - Closed in the default model.
Sphingomyelin Synthase 2 | PC-LD pool + ceramide pool → SM pool + 1,2-diacylglycerol-LD-PC pool | extracellular | - | SGMS2 | -
Alpha-N-Acetylneuraminate Alpha-2, 8-Sialyltransferase | GM3 + CMP-N-acetylneuraminate → CMP + H+ + GD3 | extracellular | - | ST8SIA4 | -
Sialidase, Plasma Membrane (Neu3) | H2O + GD3 → N-acetylneuraminate + GM3 | extracellular | - | NEU3 | -
MAR00735 | ceramide pool + PC-LD pool → SM pool + 1,2-diacylglycerol-LD-PC pool | Golgi apparatus | 2.7.8.27 | SGMS2 or SGMS1 | 17449912, 14976195, 14685263, 4339164, 4817756
MAR08242 | H2O + SM pool → ceramide pool + H+ + phosphocholine | Golgi apparatus | 3.1.4.12 | SMPD3 | - Closed in the default model.
Sphingomyelin Synthase | ceramide pool + PC-LD pool → SM pool + 1,2-diacylglycerol-LD-PC pool | nucleus | - | - | - Closed in the default model.
Neutral Sphingomyelinase | H2O + SM pool → H+ + ceramide pool + phosphocholine | nucleus | - | SMPD3 | - Closed in the default model.

Genes: SGMS2, SGMS1, SPTLC1, SPTLC2, SPTLC3, KDSR, SPHK2, DBP, SPHK1, PLPP1, LPIN2, LPIN3, LPIN1, PLPP2, PLPP3, SGPL1, CERS4, CERS5, CERS2, CERS3, CERS6, CERS1, ACER3, ASAH1, ACER1, ACER2, ASAH2, DEGS1, DEGS2, CERK, UGCG, GBA2, GBA1, GBA3, GLT8D1, B4GALT7, PIGV, PIGB, POMGNT1, B4GALT1, UGGT2, GALNTL5, GALNT7, B4GALT2, A4GNT, B4GALT6, PIGZ, GLT8D2, B4GALT4, GCNT7, STT3A, UGGT1, B4GALNT3, PIGM, OGT, GBGT1, B3GNT7, B4GALT5, B4GALT3, B3GALT2, B3GALNT2, POGLUT1, STT3B, B4GALNT2, MGAT5B, B3GNT2, B3GALT1, FUT9, POFUT3, QTGAL, B3GNT4, B3GNT5, B3GNT8, B3GNT3, FUT7, B4GALNT4, B3GALT5, B3GLCT, ALG1L1P, FUT4, POFUT4, B3GNT6, GLT6D1, MGAT4D, B3GNT9, ALG1L2, LCT, GLB1L, GLB1, PLPPR2, PLPPR4, PLPPR3, PLPP5, PLPP4, SMPD3, SMPD2, SMPD4, SMPD1, ENPP7, A4GALT, B3GALNT1, ST3GAL1, ST3GAL4, ST3GAL2, ST6GALNAC2, ST8SIA1, B4GALNT1, B3GALT4, ST6GALNAC5, ST6GALNAC4, ST6GALNAC6, ST6GALNAC3, ST8SIA5, ST3GAL5, NAGA, TMPPE, GAL3ST1, ARSA, GALC, GLA, FUT1, FUT2, SLC33A1, SGPP1, CTSA, GALNS, GM2A, PSAP, NEU1, HEXB, HEXA, NEU2, NEU3, ST8SIA4